Andres (Talon-Jost/SynCom): glycogen degradation II
Organism: an organism or community that the file does not name
21 reactions and 4 genes.

1. D-Ribose 1,5-phosphomutase, EC 5.4.2.2, 2.7.5.1
   Ribose 1-phosphate ⇌ ribose-5-phosphate  (cytosol)
   Genes: gnl_DSMZ_unitig_0_quiver_consensus_6865532_6866815
   MetaNetX MNXR106810

2. ATP:beta-D-glucose 6-phosphotransferase, EC 2.7.1.1, 2.7.1.2
   beta-D-Glucose + ATP → H+ + ADP + beta-D-Glucose 6-phosphate  (cytosol)
   Genes: gnl_DSMZ_unitig_0_quiver_consensus_5282915_5281983
   KEGG R01600; MetaNetX MNXR107081

3. alpha-D-glucose 1,6-phosphomutase, EC 5.4.2.2, 2.7.5.1
   Glucose-1-phosphate ⇌ beta-D-Glucose 6-phosphate  (cytosol)
   Genes: gnl_DSMZ_unitig_0_quiver_consensus_6865532_6866815

4. alpha-D-Hexose 1-phosphate 1,6-phosphomutase, EC 5.4.2.2, 2.7.5.1
   alpha-D-Hexose 1-phosphate ⇌ alpha-D-Hexose 6-phosphate  (cytosol)
   Genes: gnl_DSMZ_unitig_0_quiver_consensus_6865532_6866815
   KEGG R03319; MetaNetX MNXR108091

5. 1,4-alpha-D-Glucan:orthophosphate alpha-D-glucosyltransferase, EC 2.4.1.1
   Phosphate + Starch → Glucose-1-phosphate + Amylose  (cytosol)
   Genes: gnl_DSMZ_unitig_0_quiver_consensus_463239_465650

6. alpha-D-Glucose 1-phosphate 1,6-phosphomutase, EC 5.4.2.2, 2.7.5.1
   Glucose-1-phosphate ⇌ D-glucose-6-phosphate  (cytosol)
   Genes: gnl_DSMZ_unitig_0_quiver_consensus_6865532_6866815
   KEGG R08639; MetaNetX MNXR102548

7. glycogen phosphorylase, EC 2.4.1.1
   Phosphate + branching glycogen ⇌ Glucose-1-phosphate + glycogen(n-1)branch  (cytosol)
   Genes: gnl_DSMZ_unitig_0_quiver_consensus_463239_465650

8. Amylomaltase (maltotriose), EC 2.4.1.25, 2.4.1.3
   Maltose + Amylotriose ⇌ D-Glucose + Maltotetraose  (cytosol)
   Genes: gnl_DSMZ_unitig_0_quiver_consensus_3739292_3741256
   MetaNetX MNXR95800

9. ATP:D-glucose 6-phosphotransferase, EC 2.7.1.1, 2.7.1.2
   D-Glucose + ATP → H+ + ADP + D-glucose-6-phosphate  (cytosol)
   Genes: gnl_DSMZ_unitig_0_quiver_consensus_5282915_5281983
   KEGG R00299; MetaNetX MNXR100612

10. Amylomaltase (maltotetraose), EC 2.4.1.25, 2.4.1.3
   Maltose + Maltotetraose ⇌ D-Glucose + Maltopentaose  (cytosol)
   Genes: gnl_DSMZ_unitig_0_quiver_consensus_3739292_3741256
   MetaNetX MNXR95801

11. Amylomaltase (maltopentaose), EC 2.4.1.25, 2.4.1.3
   Maltose + Maltopentaose ⇌ D-Glucose + Maltohexaose  (cytosol)
   Genes: gnl_DSMZ_unitig_0_quiver_consensus_3739292_3741256
   MetaNetX MNXR95802

12. Amylomaltase (maltohexaose), EC 2.4.1.25, 2.4.1.3
   Maltose + Maltohexaose ⇌ D-Glucose + Maltoheptaose  (cytosol)
   Genes: gnl_DSMZ_unitig_0_quiver_consensus_3739292_3741256
   MetaNetX MNXR95803

13. D-Ribose 1,5-phosphomutase, EC 5.4.2.2, 2.7.5.1
   Ribose 1-phosphate ⇌ alpha-D-Ribose 5-phosphate  (cytosol)
   Genes: gnl_DSMZ_unitig_0_quiver_consensus_6865532_6866815

14. ATP:alpha-D-glucose 6-phosphotransferase, EC 2.7.1.1, 2.7.1.2
   ATP + ALPHA-D-GLUCOSE → H+ + ADP + 6-O-phosphonato-alpha-D-glucopyranose  (cytosol)
   Genes: gnl_DSMZ_unitig_0_quiver_consensus_5282915_5281983

15. R06185, EC 2.4.1.1
   Phosphate + Dextrin → Glucose-1-phosphate + Amylose  (cytosol)
   Genes: gnl_DSMZ_unitig_0_quiver_consensus_463239_465650

16. gamma-amylase (exo, acting on n=27 starch), EC 3.2.1.3
   26 H2O + starch (n=27, 3xalpha1-6, 23xalpha1-4)-e0 → 27 D-Glucose  (extracellular space)

17. gamma-amylase (exo, acting on maltotridecaose), EC 3.2.1.3
   12 H2O + Maltotridecaose-e0 → 13 D-Glucose  (extracellular space)

18. gamma-amylase (exo, acting on Maltoundecaose), EC 3.2.1.3
   10 H2O + Maltoundecaose-e0 → 11 D-Glucose  (extracellular space)

19. gamma-amylase (exo, acting on Maltooctaose), EC 3.2.1.3
   7 H2O + Maltooctaose-e0 → 8 D-Glucose  (extracellular space)

20. gamma-amylase (exo, acting on Maltohexaose), EC 3.2.1.3
   5 H2O + Maltohexaose-e0 → 6 D-Glucose  (extracellular space)

21. gamma-amylase (exo, acting on n=19 starch), EC 3.2.1.3
   18 H2O + starch (n=19, 3xalpha1-6, 15xalpha1-4)-e0 → 19 D-Glucose  (extracellular space)